BT (cumbof/muODE): lipid IVA biosynthesis (generic)
Organism: an organism or community that the file does not name
6 reactions and 6 genes.

- UDP-N-acetylglucosamine + HMA => UDP-3-O-(beta-hydroxymyristoyl)-N-acetylglucosamine + ACP in the cytosol. (R)-3-Hydroxytetradecanoly-[acyl-carrier-protein]:UDP-N-acetyl-glucosamine 3-O-(3-hydroxytetradecanoyl)transferase (EC 2.3.1.129), encoded by CP092641_1_2107. KEGG R04567; MetaNetX MNXR105028.
- H2O + UDP-3-O-(beta-hydroxymyristoyl)-N-acetylglucosamine <=> Acetate + UDP-3-O-(beta-hydroxymyristoyl)-D-glucosamine in the cytosol. UDP-3-O-[(3R)-3-hydroxymyristoyl]-N-acetylglucosamine amidohydrolase (EC 3.5.1.108), encoded by CP092641_1_2108. KEGG R04587; MetaNetX MNXR105110.
- UDP-3-O-(beta-hydroxymyristoyl)-D-glucosamine + HMA => H+ + UDP-2,3-bis(3-hydroxytetradecanoyl)glucosamine + ACP in the cytosol. (3R)-3-hydroxymyristoyl-[acyl-carrier protein]:UDP-3-O-[(3R)-3-hydroxymyristoyl]-alpha-D-glucosamine N-acetyltransferase (EC 2.3.1.191), encoded by CP092641_1_2109. KEGG R04550; MetaNetX MNXR105007.
- H2O + UDP-2,3-bis(3-hydroxytetradecanoyl)glucosamine => 2 H+ + UMP + Lipid X in the cytosol. UDP-2,3-bis[(3R)-3-hydroxymyristoyl]-alpha-D-glucosamine 2,3-bis[(3R)-3-hydroxymyristoyl]-beta-D-glucosaminyl 1-phosphate phosphohydrolase (EC 3.6.1.54), encoded by CP092641_1_1584. KEGG R04549; MetaNetX MNXR105170.
- UDP-2,3-bis(3-hydroxytetradecanoyl)glucosamine + Lipid X <=> UDP + Lipid A disaccharide in the cytosol. UDP-2,3-bis(3-hydroxytetradecanoyl)glucosamine:2,3-bis-(3-hydroxytetradecanoyl)-alpha-D-glucosaminyl-1-phosphate 2,3-bis(3-hydroxytetradecanoyl)-glucosaminyltransferase (EC 2.4.1.182), encoded by CP092641_1_1901. KEGG R04606; MetaNetX MNXR101119.
- ATP + Lipid A disaccharide => H+ + ADP + Lipid IV(A) in the cytosol. ATP:2,3,2',3'-tetrakis(3-hydroxytetradecanoyl)-D-glucosaminyl-beta-D-1,6-glucosaminyl-alpha-phosphate 4-O'-phosphotransferase (EC 2.7.1.130), encoded by CP092641_1_4622. KEGG R04657; MetaNetX MNXR104762.

Genes: CP092641_1_1584, CP092641_1_2108, CP092641_1_1901, CP092641_1_4622, CP092641_1_2109, CP092641_1_2107